Pathway: Metabolic pathways - Helicobacter pylori oki898 (part 3 of 4)
KEGG pathway hpyj01100
Organism: Helicobacter pylori oki898 (Prokaryotes > Bacteria > Campylobacterota > Helicobacter)
The steps and any description are KEGG's general ones. This genome's genes are matched to them by orthology.
Only part of this genome's gene assignments is listed here.

C5 isoprenoid biosynthesis, non-mevalonate pathway (module M00096, partly present):
2) 1-Deoxy-D-xylulose 5-phosphate <=> 2-C-Methyl-D-erythritol 4-phosphate. 2-C-Methyl-D-erythritol 4-phosphate + NADP+ <=> 1-Deoxy-D-xylulose 5-phosphate + NADPH + H+ (R05688, EC 1.1.1.267). Catalysed by 1-deoxy-D-xylulose-5-phosphate reductoisomerase: HPOKI898_01380.
3) 2-C-Methyl-D-erythritol 4-phosphate <=> 4-(Cytidine 5'-diphospho)-2-C-methyl-D-erythritol. 2-C-Methyl-D-erythritol 4-phosphate + CTP <=> 4-(Cytidine 5'-diphospho)-2-C-methyl-D-erythritol + Diphosphate (R05633, EC 2.7.7.60). Catalysed by 2-C-methyl-D-erythritol 4-phosphate cytidylyltransferase / 2-C-methyl-D-erythritol 2,4-cyclodiphosphate synthase: HPOKI898_02450.
4) 4-(Cytidine 5'-diphospho)-2-C-methyl-D-erythritol <=> 2-Phospho-4-(cytidine 5'-diphospho)-2-C-methyl-D-erythritol. 4-(Cytidine 5'-diphospho)-2-C-methyl-D-erythritol + ATP <=> 2-Phospho-4-(cytidine 5'-diphospho)-2-C-methyl-D-erythritol + ADP (R05634, EC 2.7.1.148). Catalysed by 4-diphosphocytidyl-2-C-methyl-D-erythritol kinase: HPOKI898_07295.
5) 2-Phospho-4-(cytidine 5'-diphospho)-2-C-methyl-D-erythritol <=> 2-C-Methyl-D-erythritol 2,4-cyclodiphosphate. 2-Phospho-4-(cytidine 5'-diphospho)-2-C-methyl-D-erythritol <=> 2-C-Methyl-D-erythritol 2,4-cyclodiphosphate + CMP (R05637, EC 4.6.1.12). Catalysed by 2-C-methyl-D-erythritol 4-phosphate cytidylyltransferase / 2-C-methyl-D-erythritol 2,4-cyclodiphosphate synthase: HPOKI898_02450.
6) 2-C-Methyl-D-erythritol 2,4-cyclodiphosphate <=> 1-Hydroxy-2-methyl-2-butenyl 4-diphosphate. 2-C-Methyl-D-erythritol 2,4-cyclodiphosphate + 2 Reduced ferredoxin <=> 1-Hydroxy-2-methyl-2-butenyl 4-diphosphate + H2O + 2 Oxidized ferredoxin (R08689, EC 1.17.7.1). Catalysed by (E)-4-hydroxy-3-methylbut-2-enyl-diphosphate synthase: HPOKI898_03890. Alternatively: 1-Hydroxy-2-methyl-2-butenyl 4-diphosphate + H2O + Oxidized flavodoxin <=> 2-C-Methyl-D-erythritol 2,4-cyclodiphosphate + Reduced flavodoxin (R10859, EC 1.17.7.3). Catalysed by (E)-4-hydroxy-3-methylbut-2-enyl-diphosphate synthase: HPOKI898_03890.
7) 1-Hydroxy-2-methyl-2-butenyl 4-diphosphate <=> Isopentenyl diphosphate. 1-Hydroxy-2-methyl-2-butenyl 4-diphosphate + 2 Reduced ferredoxin + 2 H+ <=> Isopentenyl diphosphate + 2 Oxidized ferredoxin + H2O (R05884, EC 1.17.7.4). Catalysed by 4-hydroxy-3-methylbut-2-en-1-yl diphosphate reductase: HPOKI898_05545.
8) Isopentenyl diphosphate <=> Dimethylallyl diphosphate. Reaction R01123.

De novo pyrimidine biosynthesis, glutamine (+ PRPP) => UMP (module M00051, partly present):
1) L-Glutamine <=> Carbamoyl phosphate. 2 ATP + L-Glutamine + HCO3- + H2O <=> 2 ADP + Orthophosphate + L-Glutamate + Carbamoyl phosphate (R00575, EC 6.3.5.5). Catalysed by carbamoyl-phosphate synthase large subunit: HPOKI898_04800; carbamoyl-phosphate synthase small subunit: HPOKI898_06565.
2) Carbamoyl phosphate <=> N-Carbamoyl-L-aspartate. Carbamoyl phosphate + L-Aspartate <=> Orthophosphate + N-Carbamoyl-L-aspartate (R01397, EC 2.1.3.2). Catalysed by aspartate carbamoyltransferase catalytic subunit: HPOKI898_02120.
3) N-Carbamoyl-L-aspartate <=> (S)-Dihydroorotate. (S)-Dihydroorotate + H2O <=> N-Carbamoyl-L-aspartate (R01993, EC 3.5.2.3). Catalysed by dihydroorotase: HPOKI898_01635, HPOKI898_04110.
4) (S)-Dihydroorotate <=> Orotate. (S)-Dihydroorotate + Quinone <=> Orotate + Hydroquinone (R01868, EC 1.3.5.2). Catalysed by dihydroorotate dehydrogenase: HPOKI898_02490.
5) Orotate + 5-Phospho-alpha-D-ribose 1-diphosphate <=> Orotidine 5'-phosphate. Orotidine 5'-phosphate + Diphosphate <=> Orotate + 5-Phospho-alpha-D-ribose 1-diphosphate (R01870, EC 2.4.2.10). Catalysed by orotate phosphoribosyltransferase: HPOKI898_06680.
6) Orotidine 5'-phosphate <=> UMP. Orotidine 5'-phosphate <=> UMP + CO2 (R00965, EC 4.1.1.23). Catalysed by orotidine-5'-phosphate decarboxylase: HPOKI898_00025.

NAD biosynthesis, aspartate => quinolinate => NAD (module M00115, partly present):
1) L-Aspartate <=> Iminoaspartate. Reaction R00481 or R07410 or R07407.
2) Iminoaspartate <=> Quinolinate. Quinolinate + 2 H2O + Orthophosphate <=> Iminoaspartate + Glycerone phosphate (R04292, EC 2.5.1.72). Catalysed by quinolinate synthase: HPOKI898_00490.
3) Quinolinate <=> Nicotinate D-ribonucleotide. Nicotinate D-ribonucleotide + Diphosphate + CO2 <=> Quinolinate + 5-Phospho-alpha-D-ribose 1-diphosphate (R03348, EC 2.4.2.19). Catalysed by nicotinate-nucleotide pyrophosphorylase (carboxylating): HPOKI898_00495.
4) Nicotinate D-ribonucleotide <=> Deamino-NAD+. ATP + Nicotinate D-ribonucleotide <=> Diphosphate + Deamino-NAD+ (R03005, EC 2.7.7.18). Catalysed by nicotinate-nucleotide adenylyltransferase: HPOKI898_07070.
5) Deamino-NAD+ <=> NAD+. ATP + Deamino-NAD+ + Ammonia <=> AMP + Diphosphate + NAD+ (R00189, EC 6.3.1.5). Catalysed by NAD+ synthase: HPOKI898_01960.

Pantothenate biosynthesis, valine/L-aspartate => pantothenate (module M00119, partly present):
1) L-Valine <=> 3-Methyl-2-oxobutanoic acid. L-Valine + 2-Oxoglutarate <=> 3-Methyl-2-oxobutanoic acid + L-Glutamate (R01214, EC 2.6.1.42). Catalysed by branched-chain amino acid aminotransferase: HPOKI898_07435.
2) 3-Methyl-2-oxobutanoic acid <=> 2-Dehydropantoate. 5,10-Methylenetetrahydrofolate + 3-Methyl-2-oxobutanoic acid + H2O <=> Tetrahydrofolate + 2-Dehydropantoate (R01226, EC 2.1.2.11). Catalysed by 3-methyl-2-oxobutanoate hydroxymethyltransferase: HPOKI898_02255.
3) 2-Dehydropantoate <=> (R)-Pantoate. Reaction R02472.
4) New starting compound: L-Aspartate <=> beta-Alanine. L-Aspartate <=> beta-Alanine + CO2 (R00489, EC 4.1.1.11). Catalysed by aspartate 1-decarboxylase: HPOKI898_00210.
5) (R)-Pantoate + beta-Alanine <=> Pantothenate. ATP + (R)-Pantoate + beta-Alanine <=> AMP + Diphosphate + Pantothenate (R02473, EC 6.3.2.1). Catalysed by pantoate--beta-alanine ligase: HPOKI898_00030.

Fatty acid biosynthesis, initiation (module M00082, partly present):
1) Acetyl-CoA <=> Malonyl-CoA. ATP + Acetyl-CoA + HCO3- <=> ADP + Orthophosphate + Malonyl-CoA (R00742, EC 6.4.1.2). Catalysed by acetyl-CoA carboxylase carboxyl transferase subunit alpha: HPOKI898_04235; acetyl-CoA carboxylase carboxyl transferase subunit beta: HPOKI898_04990; acetyl-CoA carboxylase biotin carboxyl carrier protein: HPOKI898_05690.
2) Malonyl-CoA <=> Malonyl-[acyl-carrier protein]. Malonyl-CoA + Acyl-carrier protein <=> CoA + Malonyl-[acyl-carrier protein] (R01626, EC 2.3.1.39). Catalysed by [acyl-carrier-protein] S-malonyltransferase: HPOKI898_00745.
3) From the substrate of step 1: Acetyl-CoA <=> Acetyl-[acyl-carrier protein]. Reaction R01624.
4) Acetyl-[acyl-carrier protein] + Malonyl-[acyl-carrier protein] <=> Acetoacetyl-[acp]. Reaction R04355 (HPOKI898_04230), as in step 1 of module M00083.
Alternative to steps 3-4: Acetyl-CoA + Malonyl-[acyl-carrier protein] <=> Acetoacetyl-[acp]. Acetyl-CoA + Malonyl-[acyl-carrier protein] <=> Acetoacetyl-[acp] + CoA + CO2 (R10707, EC 2.3.1.180). Catalysed by 3-oxoacyl-[acyl-carrier-protein] synthase III: HPOKI898_01310.

Tyrosine biosynthesis, chorismate => HPP => tyrosine (module M00025, partly present):
1) Chorismate <=> Prephenate (R01715, EC 5.4.99.5). Catalysed by chorismate mutase: HPOKI898_01760.
2) Prephenate <=> 3-(4-Hydroxyphenyl)pyruvate. Prephenate + NAD+ <=> 3-(4-Hydroxyphenyl)pyruvate + CO2 + NADH + H+ (R01728, EC 1.3.1.12). Catalysed by prephenate dehydrogenase: HPOKI898_00385.
3) 3-(4-Hydroxyphenyl)pyruvate <=> L-Tyrosine. L-Tyrosine + 2-Oxoglutarate <=> 3-(4-Hydroxyphenyl)pyruvate + L-Glutamate (R00734, EC 2.6.1.1). Catalysed by aspartate aminotransferase: HPOKI898_03660.

C1-unit interconversion, prokaryotes (module M00140, partly present):
1) Tetrahydrofolate <=> 5,10-Methylenetetrahydrofolate. 5,10-Methylenetetrahydrofolate + Glycine + H2O <=> Tetrahydrofolate + L-Serine (R00945, EC 2.1.2.1). Catalysed by glycine hydroxymethyltransferase: HPOKI898_01230.
2) 5,10-Methylenetetrahydrofolate <=> 5,10-Methenyltetrahydrofolate. 5,10-Methylenetetrahydrofolate + NADP+ <=> 5,10-Methenyltetrahydrofolate + NADPH (R01220, EC 1.5.1.5). Catalysed by methylenetetrahydrofolate dehydrogenase (NADP+) / methenyltetrahydrofolate cyclohydrolase: HPOKI898_04130.
3) 5,10-Methenyltetrahydrofolate <=> 10-Formyltetrahydrofolate. 5,10-Methenyltetrahydrofolate + H2O <=> 10-Formyltetrahydrofolate + H+ (R01655, EC 3.5.4.9). Catalysed by methylenetetrahydrofolate dehydrogenase (NADP+) / methenyltetrahydrofolate cyclohydrolase: HPOKI898_04130.
4) 10-Formyltetrahydrofolate <=> Tetrahydrofolate. Reaction R00943.

GDP-D-Rha4N biosynthesis, Fru-6P => GDP-D-Rha4N (module M01006, partly present):
1) D-Fructose 6-phosphate <=> D-Mannose 6-phosphate. Reaction R00772.
2) D-Mannose 6-phosphate <=> D-Mannose 1-phosphate (R01818, EC 5.4.2.8). Catalysed by phosphomannomutase / phosphoglucomutase: HPOKI898_06770.
3) D-Mannose 1-phosphate <=> GDP-mannose. GTP + D-Mannose 1-phosphate <=> Diphosphate + GDP-mannose (R00885, EC 2.7.7.13). Catalysed by mannose-1-phosphate guanylyltransferase: HPOKI898_00250.
4) GDP-mannose <=> GDP-4-dehydro-6-deoxy-D-mannose. Reaction R00888 (HPOKI898_00255), as in step 1 of module M01016.
5) GDP-4-dehydro-6-deoxy-D-mannose <=> GDP-4-amino-4,6-dideoxy-alpha-D-mannose. Reaction R10460.

Serine biosynthesis, glycerate-3P => serine (module M00020, partly present):
1) 3-Phospho-D-glycerate <=> 3-Phosphonooxypyruvate. 3-Phospho-D-glycerate + NAD+ <=> 3-Phosphonooxypyruvate + NADH + H+ (R01513, EC 1.1.1.95). Catalysed by D-3-phosphoglycerate dehydrogenase / 2-oxoglutarate reductase: HPOKI898_05560.
2) 3-Phosphonooxypyruvate <=> O-Phospho-L-serine. Reaction R04173.
3) O-Phospho-L-serine <=> L-Serine. O-Phospho-L-serine + H2O <=> L-Serine + Orthophosphate (R00582, EC 3.1.3.3). Catalysed by phosphoserine phosphatase: HPOKI898_03750.

C10-C20 isoprenoid biosynthesis, bacteria (module M00364, partly present):
1) Dimethylallyl diphosphate + Isopentenyl diphosphate <=> Geranyl diphosphate. Dimethylallyl diphosphate + Isopentenyl diphosphate <=> Diphosphate + Geranyl diphosphate (R01658, EC 2.5.1.1). Catalysed by farnesyl diphosphate synthase: HPOKI898_04850.
2) Geranyl diphosphate + Isopentenyl diphosphate <=> trans,trans-Farnesyl diphosphate. Geranyl diphosphate + Isopentenyl diphosphate <=> Diphosphate + trans,trans-Farnesyl diphosphate (R02003, EC 2.5.1.10). Catalysed by farnesyl diphosphate synthase: HPOKI898_04850.
3) trans,trans-Farnesyl diphosphate + Isopentenyl diphosphate <=> Geranylgeranyl diphosphate. Reaction R02061.

Methionine degradation (module M00035, partly present):
1) L-Methionine <=> S-Adenosyl-L-methionine. Orthophosphate + Diphosphate + S-Adenosyl-L-methionine <=> ATP + L-Methionine + H2O (R00177, EC 2.5.1.6). Catalysed by S-adenosylmethionine synthetase: HPOKI898_01285.
2) S-Adenosyl-L-methionine <=> S-Adenosyl-L-homocysteine. S-Adenosyl-L-methionine + DNA cytosine <=> S-Adenosyl-L-homocysteine + 5-Methylcytosine in DNA (R04858, EC 2.1.1.37). Catalysed by DNA (cytosine-5)-methyltransferase 1: HPOKI898_00520, HPOKI898_02060, HPOKI898_02610, HPOKI898_05915.
3) S-Adenosyl-L-homocysteine <=> L-Homocysteine. Reaction R00192.
4) L-Serine + L-Homocysteine <=> L-Cystathionine. Reaction R01290.

Polyamine biosynthesis, arginine => agmatine => putrescine => spermidine (module M00133, partly present):
1) L-Arginine <=> Agmatine. L-Arginine <=> Agmatine + CO2 (R00566, EC 4.1.1.19). Catalysed by arginine decarboxylase: HPOKI898_05425.
2) Agmatine <=> Putrescine. Reaction R01157.
3) New starting compound: S-Adenosyl-L-methionine <=> S-Adenosylmethioninamine. Reaction R00178.
4) S-Adenosylmethioninamine + Putrescine <=> Spermidine. S-Adenosylmethioninamine + Putrescine <=> 5'-Methylthioadenosine + Spermidine (R01920, EC 2.5.1.16). Catalysed by spermidine synthase: speE (HPOKI898_02870).

Guanine ribonucleotide degradation, GMP => Urate (module M00959, partly present):
1) GMP <=> Guanosine. GMP + H2O <=> Guanosine + Orthophosphate (R01227, EC 3.1.3.5). Catalysed by 5'/3'-nucleotidase: HPOKI898_04855.
2) Guanosine <=> Guanine. Guanosine + Orthophosphate <=> Guanine + alpha-D-Ribose 1-phosphate (R02147, EC 2.4.2.1). Catalysed by purine-nucleoside phosphorylase: deoD (HPOKI898_06220).
3) Guanine <=> Xanthine. Reaction R01676.
4) Xanthine <=> Urate. Reaction R02103 or R02107.

GDP-DDmanHep biosynthesis, sedoheptulose-7P => GDP-DDmanHep (module M01028, partly present):
1) Sedoheptulose 7-phosphate <=> D-glycero-alpha-D-manno-Heptose 7-phosphate (R09769, EC 5.3.1.28). Catalysed by D-sedoheptulose 7-phosphate isomerase: HPOKI898_02755.
2) D-glycero-alpha-D-manno-Heptose 7-phosphate <=> D-glycero-alpha-D-manno-Heptose 1,7-bisphosphate. Reaction R09770.
3) D-glycero-alpha-D-manno-Heptose 1,7-bisphosphate <=> D-glycero-alpha-D-manno-Heptose 1-phosphate. D-glycero-alpha-D-manno-Heptose 1,7-bisphosphate + H2O <=> D-glycero-alpha-D-manno-Heptose 1-phosphate + Orthophosphate (R09771, EC 3.1.3.83). Catalysed by D-glycero-D-manno-heptose 1,7-bisphosphate phosphatase: HPOKI898_02740.
4) D-glycero-alpha-D-manno-Heptose 1-phosphate <=> GDP-D-glycero-alpha-D-manno-heptose. Reaction R09772.

Further reactions:
3-Oxohexanoyl-CoA <=> Butanoyl-CoA + Acetyl-CoA. Acetyl-CoA + Butanoyl-CoA <=> CoA + 3-Oxohexanoyl-CoA (R01177, EC 2.3.1.9). Catalysed by acetyl-CoA C-acetyltransferase: HPOKI898_03585.
Acetoacetyl-CoA <=> Acetyl-CoA. 2 Acetyl-CoA <=> CoA + Acetoacetyl-CoA (R00238, EC 2.3.1.9). Catalysed by acetyl-CoA C-acetyltransferase: HPOKI898_03585.
3-Oxopropanoate <=> 3-Hydroxypropanoate. 3-Hydroxypropanoate + NADP+ <=> 3-Oxopropanoate + NADPH + H+ (R09289, EC 1.1.1.-). Catalysed by 3-hydroxy acid dehydrogenase / malonic semialdehyde reductase: HPOKI898_05765.
2-Hydroxymuconate <=> gamma-Oxalocrotonate (R03966, EC 5.3.2.6). Catalysed by 4-oxalocrotonate tautomerase: HPOKI898_04825.
2-Hydroxy-5-methyl-cis,cis-muconate <=> 2-Oxo-5-methyl-cis-muconate (R05389, EC 5.3.2.6). Catalysed by 4-oxalocrotonate tautomerase: HPOKI898_04825.
2-Oxoglutarate <=> L-Glutamate. L-Glutamate + NADP+ + H2O <=> 2-Oxoglutarate + Ammonia + NADPH + H+ (R00248, EC 1.4.1.4). Catalysed by glutamate dehydrogenase (NADP+): HPOKI898_05645.
5'-Methylthioadenosine <=> 5-Methylthio-D-ribose. 5'-Methylthioadenosine + H2O <=> Adenine + 5-Methylthio-D-ribose (R01401, EC 3.2.2.9). Catalysed by adenosylhomocysteine/aminodeoxyfutalosine nucleosidase: HPOKI898_00740.
5-Phosphoribosylamine <=> 5'-Phosphoribosylglycinamide. ATP + 5-Phosphoribosylamine + Glycine <=> ADP + Orthophosphate + 5'-Phosphoribosylglycinamide (R04144, EC 6.3.4.13). Catalysed by phosphoribosylamine---glycine ligase: HPOKI898_06450.
1-(5'-Phosphoribosyl)-5-amino-4-(N-succinocarboxamide)-imidazole <=> 1-(5'-Phosphoribosyl)-5-amino-4-imidazolecarboxamide. 1-(5'-Phosphoribosyl)-5-amino-4-(N-succinocarboxamide)-imidazole <=> Fumarate + 1-(5'-Phosphoribosyl)-5-amino-4-imidazolecarboxamide (R04559, EC 4.3.2.2). Catalysed by adenylosuccinate lyase: HPOKI898_05855.
trans-Anhydromevalonate 5-phosphate <=> Isopentenyl phosphate. trans-Anhydromevalonate 5-phosphate <=> Isopentenyl phosphate + CO2 (R12895, EC 4.1.1.126). Catalysed by flavin prenyltransferase: HPOKI898_07475.
(S)-3-Methyl-2-oxopentanoic acid <=> L-Isoleucine. L-Isoleucine + 2-Oxoglutarate <=> (S)-3-Methyl-2-oxopentanoic acid + L-Glutamate (R02199, EC 2.6.1.42). Catalysed by branched-chain amino acid aminotransferase: HPOKI898_07435.
Glycolate + Oxygen <=> Glyoxylate + Hydrogen peroxide (R00475, EC 1.1.3.15). Catalysed by glycolate dehydrogenase FAD-linked subunit: HPOKI898_04500.
D-Ribulose 1-phosphate <=> Glycerone phosphate. D-Ribulose 1-phosphate <=> Glycerone phosphate + Glycolaldehyde (R12696, EC 4.1.2.17). Catalysed by L-fuculose-phosphate aldolase: HPOKI898_00865.
4-Amino-5-hydroxymethyl-2-methylpyrimidine diphosphate + 2-(2-Carboxy-4-methylthiazol-5-yl)ethyl phosphate <=> Thiamin monophosphate. 4-Amino-5-hydroxymethyl-2-methylpyrimidine diphosphate + 2-(2-Carboxy-4-methylthiazol-5-yl)ethyl phosphate <=> Thiamin monophosphate + Diphosphate + CO2 (R10712, EC 2.5.1.3). Catalysed by thiamine-phosphate pyrophosphorylase: HPOKI898_02810.
Demethylmenaquinol <=> Menaquinol. Demethylmenaquinol + S-Adenosyl-L-methionine <=> Menaquinol + S-Adenosyl-L-homocysteine (R09736, EC 2.1.1.163). Catalysed by demethylmenaquinone methyltransferase / 2-methoxy-6-polyprenyl-1,4-benzoquinol methylase: HPOKI898_07510.
4-Hydroxybenzoate + all-trans-Polyprenyl diphosphate <=> 4-Hydroxy-3-polyprenylbenzoate. all-trans-Polyprenyl diphosphate + 4-Hydroxybenzoate <=> 4-Hydroxy-3-polyprenylbenzoate + Diphosphate (R05000, EC 2.5.1.39). Catalysed by 4-hydroxybenzoate polyprenyltransferase: HPOKI898_00470.
4-Hydroxy-3-polyprenylbenzoate <=> 2-Polyprenylphenol. 2-Polyprenylphenol + CO2 <=> 4-Hydroxy-3-polyprenylbenzoate (R04985, EC 4.1.1.98). Catalysed by 4-hydroxy-3-polyprenylbenzoate decarboxylase: HPOKI898_05565; flavin prenyltransferase: HPOKI898_07475.
2-Methoxy-6-all-trans-polyprenyl-1,4-benzoquinol <=> 5-Methoxy-2-methyl-3-(all-trans-polyprenyl)benzene-1,4-diol. S-Adenosyl-L-methionine + 2-Methoxy-6-all-trans-polyprenyl-1,4-benzoquinol <=> S-Adenosyl-L-homocysteine + 5-Methoxy-2-methyl-3-(all-trans-polyprenyl)benzene-1,4-diol (R09737, EC 2.1.1.201). Catalysed by demethylmenaquinone methyltransferase / 2-methoxy-6-polyprenyl-1,4-benzoquinol methylase: HPOKI898_07510.
L-Cystathionine <=> L-Homocysteine. L-Cystathionine + H2O <=> L-Homocysteine + Ammonia + Pyruvate (R01286, EC 4.4.1.13). Catalysed by cysteine-S-conjugate beta-lyase: HPOKI898_00835.
Coproporphyrin III <=> Fe-coproporphyrin III. Fe-coproporphyrin III + 2 H+ <=> Coproporphyrin III + Fe2+ (R11329, EC 4.99.1.9). Catalysed by protoporphyrin/coproporphyrin ferrochelatase: HPOKI898_05665.
(Z)-But-2-ene-1,2,3-tricarboxylate <=> (2S,3R)-3-Hydroxybutane-1,2,3-tricarboxylate. (2S,3R)-3-Hydroxybutane-1,2,3-tricarboxylate <=> (Z)-But-2-ene-1,2,3-tricarboxylate + H2O (R04425, EC 4.2.1.99). Catalysed by aconitate hydratase 2 / 2-methylisocitrate dehydratase: HPOKI898_03140.
L-Leucine <=> 4-Methyl-2-oxopentanoate. L-Leucine + 2-Oxoglutarate <=> 4-Methyl-2-oxopentanoate + L-Glutamate (R01090, EC 2.6.1.42). Catalysed by branched-chain amino acid aminotransferase: HPOKI898_07435.
Oxaloacetate <=> L-Aspartate. L-Aspartate + 2-Oxoglutarate <=> Oxaloacetate + L-Glutamate (R00355, EC 2.6.1.1). Catalysed by aspartate aminotransferase: HPOKI898_03660.
Indoleglycerol phosphate <=> Indole. Indoleglycerol phosphate <=> Indole + D-Glyceraldehyde 3-phosphate (R02340, EC 4.2.1.20). Catalysed by tryptophan synthase alpha chain: HPOKI898_06780; tryptophan synthase beta chain: HPOKI898_06785.
Acetate <=> Acetyl-CoA. ATP + Acetate + CoA <=> AMP + Diphosphate + Acetyl-CoA (R00235, EC 6.2.1.1). Catalysed by acetyl-CoA synthetase: HPOKI898_02320.
O-Phospho-4-hydroxy-L-threonine <=> 2-Amino-3-oxo-4-phosphonooxybutyrate. O-Phospho-4-hydroxy-L-threonine + NAD+ <=> 2-Amino-3-oxo-4-phosphonooxybutyrate + NADH + H+ (R05681, EC 1.1.1.262). Catalysed by 4-hydroxythreonine-4-phosphate dehydrogenase: pdxA (HPOKI898_08130).
2-Amino-3-oxo-4-phosphonooxybutyrate <=> 3-Amino-2-oxopropyl phosphate. 2-Amino-3-oxo-4-phosphonooxybutyrate <=> 3-Amino-2-oxopropyl phosphate + CO2 (R07406, EC 1.1.1.262). Catalysed by 4-hydroxythreonine-4-phosphate dehydrogenase: pdxA.
3-Amino-2-oxopropyl phosphate <=> Pyridoxine phosphate. 3-Amino-2-oxopropyl phosphate + 1-Deoxy-D-xylulose 5-phosphate <=> Pyridoxine phosphate + Orthophosphate + 2 H2O (R05838, EC 2.6.99.2). Catalysed by pyridoxine 5-phosphate synthase: HPOKI898_08125.
IMP <=> Inosine. IMP + H2O <=> Inosine + Orthophosphate (R01126, EC 3.1.3.5). Catalysed by 5'/3'-nucleotidase: HPOKI898_04855.
AMP <=> Adenosine. AMP + H2O <=> Adenosine + Orthophosphate (R00183, EC 3.1.3.5). Catalysed by 5'/3'-nucleotidase: HPOKI898_04855.
Inosine <=> Hypoxanthine. Inosine + Orthophosphate <=> Hypoxanthine + alpha-D-Ribose 1-phosphate (R01863, EC 2.4.2.1). Catalysed by purine-nucleoside phosphorylase: deoD.
Thiamine <=> Thiamin diphosphate. ATP + Thiamine <=> AMP + Thiamin diphosphate (R00619, EC 2.7.6.2). Catalysed by thiamine pyrophosphokinase: HPOKI898_06845.
S-Adenosyl-L-homocysteine <=> S-Ribosyl-L-homocysteine. S-Adenosyl-L-homocysteine + H2O <=> S-Ribosyl-L-homocysteine + Adenine (R00194, EC 3.2.2.9). Catalysed by adenosylhomocysteine/aminodeoxyfutalosine nucleosidase: HPOKI898_00740.
S-Ribosyl-L-homocysteine <=> L-Homocysteine. S-Ribosyl-L-homocysteine <=> (S)-4,5-Dihydroxypentane-2,3-dione + L-Homocysteine (R01291, EC 4.4.1.21). Catalysed by S-ribosylhomocysteine lyase: HPOKI898_00830.
7,8-Dihydroneopterin 3'-triphosphate <=> 6-Pyruvoyltetrahydropterin. 7,8-Dihydroneopterin 3'-triphosphate <=> 6-Pyruvoyltetrahydropterin + Triphosphate (R04286, EC 4.2.3.12). Catalysed by 6-pyruvoyltetrahydropterin/6-carboxytetrahydropterin synthase: HPOKI898_04865.
6-Amino-6-deoxyfutalosine <=> Futalosine. 6-Amino-6-deoxyfutalosine + H2O <=> Futalosine + Ammonia (R10695, EC 3.5.4.40). Catalysed by aminodeoxyfutalosine deaminase: HPOKI898_01640.
Ammonia <=> L-Glutamine. ATP + L-Glutamate + Ammonia <=> ADP + Orthophosphate + L-Glutamine (R00253, EC 6.3.1.2). Catalysed by glutamine synthetase: glnA (HPOKI898_04480).
L-Arginine <=> L-Ornithine + Urea. L-Arginine + H2O <=> L-Ornithine + Urea (R00551, EC 3.5.3.1). Catalysed by arginase: HPOKI898_07815.
1-Dephospho-KDO2-lipid A <=> 1-PEtN-KDO2-lipid A. Phosphatidylethanolamine + 1-Dephospho-KDO2-lipid A <=> Diacylglycerol + 1-PEtN-KDO2-lipid A (R12202, EC 2.7.8.43). Catalysed by lipid A ethanolaminephosphotransferase: HPOKI898_00135.
1-PEtN-KDO2-lipid A <=> 1-PEtN-KDO-lipid A. 1-PEtN-KDO2-lipid A + H2O <=> 1-PEtN-KDO-lipid A + 3-Deoxy-D-manno-octulosonate (R12219, EC 3.2.1.144). Catalysed by 3-deoxy-D-manno-octulosonic acid-hydrolase: HPOKI898_04120.
1-PEtN-KDO-lipid A <=> 4'-Dephosphorylated 1-PEtN-KDO-lipid A. 1-PEtN-KDO-lipid A + H2O <=> 4'-Dephosphorylated 1-PEtN-KDO-lipid A + Orthophosphate (R12203, EC 3.1.3.-). Catalysed by lipid A 4'-phosphatase: HPOKI898_08115.
L-Serine <=> Pyruvate. L-Serine <=> Pyruvate + Ammonia (R00220, EC 4.3.1.17). Catalysed by L-serine dehydratase: HPOKI898_00955.
8-Amino-7-(carboxyamino)nonanoate <=> Dethiobiotin. 8-Amino-7-(carboxyamino)nonanoate + ATP <=> Dethiobiotin + ADP + Orthophosphate (R12934, EC 6.3.3.3). Catalysed by dethiobiotin synthetase: HPOKI898_00185.
UDP-N-acetyl-2-amino-2-deoxy-D-glucuronate <=> UDP-2-acetamido-2-deoxy-alpha-D-ribo-hex-3-uluronate. UDP-N-acetyl-2-amino-2-deoxy-D-glucuronate + NAD+ <=> UDP-2-acetamido-2-deoxy-alpha-D-ribo-hex-3-uluronate + NADH + H+ (R10140, EC 1.1.1.335). Catalysed by UDP-N-acetyl-2-amino-2-deoxyglucuronate dehydrogenase: HPOKI898_03630.
(S)-1-Pyrroline-5-carboxylate <=> L-Proline. L-Proline + NADP+ <=> (S)-1-Pyrroline-5-carboxylate + NADPH + H+ (R01251, EC 1.5.1.2). Catalysed by pyrroline-5-carboxylate reductase: HPOKI898_06105.
UDP-alpha-D-galactose <=> UDP-glucose. UDP-glucose <=> UDP-alpha-D-galactose (R00291, EC 5.1.3.2). Catalysed by UDP-glucose 4-epimerase: HPOKI898_05745.
1-Acyl-sn-glycerol 3-phosphate <=> Phosphatidate. Phosphatidate + CoA <=> 1-Acyl-sn-glycerol 3-phosphate + Acyl-CoA (R02241, EC 2.3.1.51). Catalysed by 1-acyl-sn-glycerol-3-phosphate acyltransferase: HPOKI898_07130.
(S)-1-Pyrroline-5-carboxylate <=> L-Proline. L-Proline + NAD+ <=> (S)-1-Pyrroline-5-carboxylate + NADH + H+ (R01248, EC 1.5.1.2). Catalysed by pyrroline-5-carboxylate reductase: HPOKI898_06105.
Phenylpyruvate <=> L-Phenylalanine. L-Phenylalanine + 2-Oxoglutarate <=> Phenylpyruvate + L-Glutamate (R00694, EC 2.6.1.1). Catalysed by aspartate aminotransferase: HPOKI898_03660.
D-Glucose 1-phosphate <=> D-Glucose 6-phosphate (R08639, EC 5.4.2.2). Catalysed by phosphomannomutase / phosphoglucomutase: HPOKI898_06770.
Ubiquinone + NADH + H+ => Ubiquinol + NAD+. Ubiquinone + NADH + H+ + 4 H+ <=> Ubiquinol + NAD+ + 4 H+ (R11945, EC 7.1.1.2). Catalysed by NADH-quinone oxidoreductase subunit A: HPOKI898_06695; NADH-quinone oxidoreductase subunit B: HPOKI898_06700; NADH-quinone oxidoreductase subunit C: HPOKI898_06705; NADH-quinone oxidoreductase subunit D: HPOKI898_06710; NADH-quinone oxidoreductase subunit E: HPOKI898_06715; NADH-quinone oxidoreductase subunit F: HPOKI898_06720; NADH-quinone oxidoreductase subunit G: HPOKI898_06725; NADH-quinone oxidoreductase subunit H: HPOKI898_06730; NADH-quinone oxidoreductase subunit I: HPOKI898_06735; NADH-quinone oxidoreductase subunit J: HPOKI898_06740; NADH-quinone oxidoreductase subunit K: HPOKI898_06745; NADH-quinone oxidoreductase subunit L: HPOKI898_06750; NADH-quinone oxidoreductase subunit M: HPOKI898_06755; NADH-quinone oxidoreductase subunit N: HPOKI898_06760.
D-Ribose 5-phosphate <=> 5-Phospho-alpha-D-ribose 1-diphosphate. ATP + D-Ribose 5-phosphate <=> AMP + 5-Phospho-alpha-D-ribose 1-diphosphate (R01049, EC 2.7.6.1). Catalysed by ribose-phosphate pyrophosphokinase: HPOKI898_03340.
Malonyl-[acyl-carrier protein] + Hexadecanoyl-[acp] <=> 3-Oxostearoyl-[acp]. Hexadecanoyl-[acp] + Malonyl-[acyl-carrier protein] <=> 3-Oxostearoyl-[acp] + Acyl-carrier protein + CO2 (R07762, EC 2.3.1.179). Catalysed by 3-oxoacyl-[acyl-carrier-protein] synthase II: HPOKI898_04230.
3-Oxostearoyl-[acp] <=> (3R)-3-Hydroxyoctadecanoyl-[acyl-carrier protein]. 3-Oxostearoyl-[acp] + NADPH + H+ <=> (3R)-3-Hydroxyoctadecanoyl-[acyl-carrier protein] + NADP+ (R07763, EC 1.1.1.100). Catalysed by 3-oxoacyl-[acyl-carrier protein] reductase: HPOKI898_04215.
(3R)-3-Hydroxyoctadecanoyl-[acyl-carrier protein] <=> (2E)-Octadecenoyl-[acp]. (3R)-3-Hydroxyoctadecanoyl-[acyl-carrier protein] <=> (2E)-Octadecenoyl-[acp] + H2O (R07764, EC 2.3.1.-, 4.2.1.-). Catalysed by 3-hydroxyacyl-[acyl-carrier-protein] dehydratase: HPOKI898_00410.
(2E)-Octadecenoyl-[acp] <=> Octadecanoyl-[acyl-carrier protein]. (2E)-Octadecenoyl-[acp] + NADH + H+ <=> Octadecanoyl-[acyl-carrier protein] + NAD+ (R07765, EC 1.3.1.9). Catalysed by enoyl-[acyl-carrier protein] reductase I: HPOKI898_01275.
CoA <=> Acyl-carrier protein. CoA + Apo-[acyl-carrier protein] <=> Adenosine 3',5'-bisphosphate + Acyl-carrier protein (R01625, EC 2.7.8.7). Catalysed by holo-[acyl-carrier protein] synthase: HPOKI898_03000.
Acetoacetyl-CoA <=> Acetoacetate. Succinyl-CoA + Acetoacetate <=> Succinate + Acetoacetyl-CoA (R00410, EC 2.8.3.5). Catalysed by 3-oxoacid CoA-transferase subunit A: HPOKI898_03580; 3-oxoacid CoA-transferase subunit B: HPOKI898_03575.
Propanoyl-CoA <=> Propanoyl phosphate. Propanoyl-CoA + Orthophosphate <=> Propanoyl phosphate + CoA (R00921, EC 2.3.1.8). Catalysed by phosphate acetyltransferase: HPOKI898_04740.
Fumarate <=> L-Aspartate. L-Aspartate <=> Fumarate + Ammonia (R00490, EC 4.3.1.1). Catalysed by aspartate ammonia-lyase: aspA (HPOKI898_03765).
L-Glutamate <=> L-Glutamine. L-Glutamine + H2O <=> L-Glutamate + Ammonia (R00256, EC 6.3.5.5). Catalysed by carbamoyl-phosphate synthase large subunit: HPOKI898_04800; carbamoyl-phosphate synthase small subunit: HPOKI898_06565.
L-Glutamate <=> D-Glutamate (R00260, EC 5.1.1.3). Catalysed by glutamate racemase: HPOKI898_04280.
L-Glutamate <=> (S)-1-Pyrroline-5-carboxylate. (S)-1-Pyrroline-5-carboxylate + NAD+ + 2 H2O <=> L-Glutamate + NADH + H+ (R00707, EC 1.2.1.88). Catalysed by RHH-type transcriptional regulator, proline utilization regulon repressor / proline dehydrogenase / delta 1-pyrroline-5-carboxylate dehydrogenase: HPOKI898_00550.
(4R)-4-Hydroxy-2-oxoglutarate <=> L-erythro-4-Hydroxyglutamate. L-erythro-4-Hydroxyglutamate + 2-Oxoglutarate <=> (4R)-4-Hydroxy-2-oxoglutarate + L-Glutamate (R05052, EC 2.6.1.1). Catalysed by aspartate aminotransferase: HPOKI898_03660.
L-erythro-4-Hydroxyglutamate <=> L-1-Pyrroline-3-hydroxy-5-carboxylate. L-1-Pyrroline-3-hydroxy-5-carboxylate + NAD+ + 2 H2O <=> L-erythro-4-Hydroxyglutamate + NADH + H+ (R04444, EC 1.2.1.88). Catalysed by RHH-type transcriptional regulator, proline utilization regulon repressor / proline dehydrogenase / delta 1-pyrroline-5-carboxylate dehydrogenase: HPOKI898_00550.
L-erythro-4-Hydroxyglutamate <=> L-1-Pyrroline-3-hydroxy-5-carboxylate. L-1-Pyrroline-3-hydroxy-5-carboxylate + NADP+ + 2 H2O <=> L-erythro-4-Hydroxyglutamate + NADPH + H+ (R04445, EC 1.2.1.88). Catalysed by RHH-type transcriptional regulator, proline utilization regulon repressor / proline dehydrogenase / delta 1-pyrroline-5-carboxylate dehydrogenase: HPOKI898_00550.
L-erythro-4-Hydroxyglutamate <=> L-4-Hydroxyglutamate semialdehyde. L-erythro-4-Hydroxyglutamate + NADH + H+ <=> L-4-Hydroxyglutamate semialdehyde + NAD+ + H2O (R05051, EC 1.2.1.88). Catalysed by RHH-type transcriptional regulator, proline utilization regulon repressor / proline dehydrogenase / delta 1-pyrroline-5-carboxylate dehydrogenase: HPOKI898_00550.
Glyoxylate <=> Glycolate. Glycolate + Acceptor <=> Glyoxylate + Reduced acceptor (R00476, EC 1.1.99.14). Catalysed by glycolate dehydrogenase FAD-linked subunit: HPOKI898_04500.
Acetate <=> Acetyl adenylate. ATP + Acetate <=> Diphosphate + Acetyl adenylate (R00316, EC 6.2.1.1). Catalysed by acetyl-CoA synthetase: HPOKI898_02320.
Acetyl adenylate <=> Acetyl-CoA. Acetyl adenylate + CoA <=> AMP + Acetyl-CoA (R00236, EC 6.2.1.1). Catalysed by acetyl-CoA synthetase: HPOKI898_02320.
Pyruvate <=> L-Cysteine. L-Cysteine + H2O <=> Hydrogen sulfide + Pyruvate + Ammonia (R00782, EC 4.4.1.13). Catalysed by cysteine-S-conjugate beta-lyase: HPOKI898_00835.
L-Cystine <=> Thiocysteine. L-Cystine + H2O <=> Pyruvate + Ammonia + Thiocysteine (R02408, EC 4.4.1.13). Catalysed by cysteine-S-conjugate beta-lyase: HPOKI898_00835.
L-Cysteate <=> 3-Sulfopyruvate. L-Cysteate + 2-Oxoglutarate <=> 3-Sulfopyruvate + L-Glutamate (R02433, EC 2.6.1.1). Catalysed by aspartate aminotransferase: HPOKI898_03660.
D-Alanine <=> D-Alanyl-D-alanine. ATP + 2 D-Alanine <=> ADP + Orthophosphate + D-Alanyl-D-alanine (R01150, EC 6.3.2.4). Catalysed by D-alanine-D-alanine ligase: HPOKI898_03360.
3-Sulfinylpyruvate <=> 3-Sulfino-L-alanine. 3-Sulfino-L-alanine + 2-Oxoglutarate <=> 3-Sulfinylpyruvate + L-Glutamate (R02619, EC 2.6.1.1). Catalysed by aspartate aminotransferase: HPOKI898_03660.
L-Cysteine + [Enzyme]-cysteine <=> [Enzyme]-S-sulfanylcysteine. [Enzyme]-cysteine + L-Cysteine <=> [Enzyme]-S-sulfanylcysteine + L-Alanine (R07460, EC 2.8.1.7). Catalysed by cysteine desulfurase: HPOKI898_01400.
Mercaptopyruvate <=> L-Cysteine. L-Cysteine + 2-Oxoglutarate <=> Mercaptopyruvate + Glutamate (R00896, EC 2.6.1.1). Catalysed by aspartate aminotransferase: HPOKI898_03660.
(S)-3-Hydroxyisobutyrate <=> (S)-Methylmalonate semialdehyde. (S)-3-Hydroxyisobutyrate + NAD+ <=> (S)-Methylmalonate semialdehyde + NADH + H+ (R05066, EC 1.1.1.31). Catalysed by 3-hydroxyisobutyrate dehydrogenase: HPOKI898_03805.
(9Z,12Z,15Z)-Octadecatrienoic acid <=> Phosphatidylcholine. Phosphatidylcholine + H2O <=> 1-Acyl-sn-glycero-3-phosphocholine + (9Z,12Z,15Z)-Octadecatrienoic acid (R07859, EC 3.1.1.4). Catalysed by phospholipase A1/A2: HPOKI898_04535.
(9Z,12Z,15Z)-Octadecatrienoic acid <=> Phosphatidylcholine. Phosphatidylcholine + H2O <=> 2-Acyl-sn-glycero-3-phosphocholine + (9Z,12Z,15Z)-Octadecatrienoic acid (R07860, EC 3.1.1.32). Catalysed by phospholipase A1/A2: HPOKI898_04535.
D-Phenylalanine <=> Phenylpyruvate. D-Phenylalanine + H2O + Quinone <=> Phenylpyruvate + Ammonia + Hydroquinone (R01374, EC 1.4.5.1). Catalysed by D-amino-acid dehydrogenase: HPOKI898_04925.
GTP <=> Guanosine 3'-diphosphate 5'-triphosphate. ATP + GTP <=> AMP + Guanosine 3'-diphosphate 5'-triphosphate (R00429, EC 2.7.6.5). Catalysed by GTP diphosphokinase / guanosine-3',5'-bis(diphosphate) 3'-diphosphatase: HPOKI898_03160.
